One subsystem of wt-chem (babakml/FBA_perturbation), a genome-scale metabolic model of an organism or community that the file does not name: 9 reactions and 8 genes.
The model file names no subsystems; reactions are grouped by the subsystem or pathway that their identifiers have in BiGG, VMH, KEGG or MetaCyc, so a group may be only a fragment of its pathway.

1. 2-amino-4-hydroxy-6-hydroxymethyldihydropteridine diphosphokinase, EC 2.7.6.3
   ATP + 2 Amino 4 hydroxy 6 hydroxymethyl 7 8 dihydropteridine -> 2 Amino 4 hydroxy 6 hydroxymethyl 7 8 dihydropteridine diphosphate + H+ + AMP  (cytosol)
   Genes: EF3268

2. Tetrahydrofolate:L-glutamate gamma-ligase (ADP-forming), EC 6.3.2.17
   L-Glutamate + ATP + 5,6,7,8-Tetrahydrofolate <-> Phosphate + ADP + Tetrahydrofolyl Glu 2 + H+  (cytosol)
   Genes: EF2928

3. 5-formyltetrahydrofolate cyclo-ligase, EC 6.3.3.2
   ATP + 5 Formyltetrahydrofolate -> ADP + Phosphate + 5,10-Methenyltetrahydrofolate  (cytosol)
   Genes: EF2791

4. methylenetetrahydrofolate dehydrogenase (NADP), EC 1.5.1.5
   5,10-Methylenetetrahydrofolate + NADP+ <-> NADPH + 5,10-Methenyltetrahydrofolate  (cytosol)
   Genes: EF0978

5. methenyltetrahydrofolate cyclohydrolase, EC 3.5.4.9
   H2O + 5,10-Methenyltetrahydrofolate <-> H+ + 10-Formyltetrahydrofolate  (cytosol)
   Genes: EF0978

6. methylenetetrahydrofolate reductase (NADPH2)
   5-Methyltetrahydrofolate + NADP+ <-> 5,10-Methylenetetrahydrofolate + 2 H+ + NADPH  (cytosol)
   Genes: unknown gene

7. dihydrofolate reductase, EC 1.5.1.3
   NADP+ + 7,8-Dihydrofolate <-> NADPH + Folate  (cytosol)
   Genes: EF1577

8. formate-tetrahydrofolate ligase, EC 6.3.4.3
   ATP + Formate + 5,6,7,8-Tetrahydrofolate -> ADP + Phosphate + 10-Formyltetrahydrofolate  (cytosol)
   Genes: EF1725

9. Glycolaldehyde dehydrogenase, EC 1.2.1.21
   H2O + Glycolaldehyde + NAD+ -> Glycolate + 2 H+ + NADH  (cytosol)
   Genes: EF0253 or EF1624

Subsystem: Folate Metabolism